A KEGG organism pathway
Organism: Streptococcus equi subsp. zooepidemicus ATCC 35246 (Prokaryotes > Bacteria > Bacilli > Streptococcus)
Genes are placed on KEGG's reference pathway by orthology. The organism may not use every step.

## Reactions
* Carbamoyl phosphate => Carbamate. ATP + Carbamate <=> ADP + Carbamoyl phosphate (R01395, EC 2.7.2.2). Catalysed by carbamate kinase: arcC (SeseC_00695).
* Ammonia => L-Glutamine. ATP + L-Glutamate + Ammonia <=> ADP + Orthophosphate + L-Glutamine (R00253, EC 6.3.1.2). Catalysed by glutamine synthetase: glnA (SeseC_00331).
* L-Glutamate <=> Ammonia. L-Glutamate + NADP+ + H2O <=> 2-Oxoglutarate + Ammonia + NADPH + H+ (R00248, EC 1.4.1.4). Catalysed by glutamate dehydrogenase (NADP+): gdhA (SeseC_01432).
* CO2 => HCO3-. HCO3- + H+ <=> CO2 + H2O (R10092, EC 4.2.1.1). Catalysed by carbonic anhydrase: cynT (SeseC_00266).

Name of this pathway: Nitrogen metabolism - Streptococcus equi subsp. zooepidemicus ATCC 35246
KEGG pathway sezo00910
Class: Metabolism > Energy metabolism
